paerophilum (SophiaSantos/DesignOptimizationMicrobialCommunities): Transport
Organism: an organism or community that the file does not name
56 reactions.
The model file names no subsystems; reactions are grouped by the subsystem or pathway that their identifiers have in BiGG, VMH, KEGG or MetaCyc, so a group may be only a fragment of its pathway.

reaction | equation | compartment | EC | gene rule | PMID
TO0000153_CYTMEM__cytmem: Nicotinamide (extr) => Nicotinamide (cytop) | Nicotinamide [extracellular] → Nicotinamide [cytoplasmic] | several | - | - | -
TO1000242_CYTMEM__cytmem: 1.0 HCO3- (extr) + 1.0 H+ (extr) => 1.0 HCO3- (cytop) + 1.0 H+ (cytop) | H+ [extracellular] + HCO3- [extracellular] → HCO3- [cytoplasmic] + H+ [cytoplasmic] | several | - | - | -
TR1000025_CYTMEM__cytmem: L-Glutamate (cytop) + H+ (extr) <=> L-Glutamate (extr) + H+ (cytop) | H+ [extracellular] + L-Glutamate [cytoplasmic] ⇌ L-Glutamate [extracellular] + H+ [cytoplasmic] | several | - | - | -
TO0000504_CYTMEM__cytmem: Folate (extr) <=> Folate (cytop) | Folate [extracellular] ⇌ Folate [cytoplasmic] | several | - | - | -
TR1000079_CYTMEM__cytmem: L-Phenylalanine (cytop) + H+ (extr) <=> L-Phenylalanine (extr) + H+ (cytop) | L-Phenylalanine [cytoplasmic] + H+ [extracellular] ⇌ L-Phenylalanine [extracellular] + H+ [cytoplasmic] | several | - | - | -
TR1000049_CYTMEM__cytmem: L-Aspartate (cytop) + H+ (extr) <=> L-Aspartate (extr) + H+ (cytop) | L-Aspartate [cytoplasmic] + H+ [extracellular] ⇌ L-Aspartate [extracellular] + H+ [cytoplasmic] | several | - | - | -
TR1000407_CYTMEM__cytmem: H+ (extr) + L-Isoleucine (cytop) <=> H+ (cytop) + L-Isoleucine (extr) | L-Isoleucine [cytoplasmic] + H+ [extracellular] ⇌ L-Isoleucine [extracellular] + H+ [cytoplasmic] | several | - | - | -
TR1000047_CYTMEM__cytmem: L-Lysine (cytop) + H+ (extr) <=> L-Lysine (extr) + H+ (cytop) | L-Lysine [cytoplasmic] + H+ [extracellular] ⇌ L-Lysine [extracellular] + H+ [cytoplasmic] | several | - | - | -
TO1000268_CYTMEM__cytmem: 1.0 Thiosulfate (extr) + 1.0 H+ (extr) => 1.0 H+ (cytop) + 1.0 Thiosulfate (cytop) | Thiosulfate [extracellular] + H+ [extracellular] → Thiosulfate [cytoplasmic] + H+ [cytoplasmic] | several | - | - | -
R11606__cytop: Thiosulfate (cytop) + 5 H+ (cytop) + 4 Ferrocytochrome c (cytop) => 2 H+ (pmf_) + Sulfite (cytop) + 4 Ferricytochrome c (cytop) + Hydrogen sulfide (cytop) | 4 Ferrocytochrome c [cytoplasmic] + Thiosulfate [cytoplasmic] + 5 H+ [cytoplasmic] → 4 Ferricytochrome c [cytoplasmic] + Sulfite [cytoplasmic] + 2 H+ [PMF] + Hydrogen sulfide [cytoplasmic] | several | - | - | -
quinol_cytochrome_c_reductase__cytop: 4 H+ (cytop) + Ubiquinol (cytop) + 2 Ferricytochrome c (cytop) => 6 H+ (pmf_) + Ubiquinone (cytop) + 2 Ferrocytochrome c (cytop) | Ubiquinol [cytoplasmic] + 2 Ferricytochrome c [cytoplasmic] + 4 H+ [cytoplasmic] → 2 Ferrocytochrome c [cytoplasmic] + 6 H+ [PMF] + Ubiquinone [cytoplasmic] | several | - | - | -
R04015__cytop: 2 H+ (cytop) + 2 Ferrocytochrome c (cytop) + Hydrogen (cytop) => 4 H+ (pmf_) + 2 Ferricytochrome c (cytop) | 2 Ferrocytochrome c [cytoplasmic] + 2 H+ [cytoplasmic] + Hydrogen [cytoplasmic] → 2 Ferricytochrome c [cytoplasmic] + 4 H+ [PMF] | several | - | - | -
R01106__cytop: 6 H+ (cytop) + Nitrate (cytop) + 2 Ferrocytochrome c (cytop) => H2O (cytop) + Nitrite (cytop) + 4 H+ (pmf_) + 2 Ferricytochrome c (cytop) | Nitrate [cytoplasmic] + 2 Ferrocytochrome c [cytoplasmic] + 6 H+ [cytoplasmic] → 2 Ferricytochrome c [cytoplasmic] + 4 H+ [PMF] + H2O [cytoplasmic] + Nitrite [cytoplasmic] | several | - | - | -
TO1000075_CYTMEM__cytmem: 1.0 Nitrite (extr) + 1.0 H+ (extr) <=> 1.0 Nitrite (cytop) + 1.0 H+ (cytop) | Nitrite [extracellular] + H+ [extracellular] ⇌ H+ [cytoplasmic] + Nitrite [cytoplasmic] | several | - | - | -
R00081__cytop: 0.5 Oxygen (cytop) + 6 H+ (cytop) + 2 Ferrocytochrome c (cytop) => H2O (cytop) + 4 H+ (pmf_) + 2 Ferricytochrome c (cytop) | 0.5 Oxygen [cytoplasmic] + 2 Ferrocytochrome c [cytoplasmic] + 6 H+ [cytoplasmic] → 2 Ferricytochrome c [cytoplasmic] + 4 H+ [PMF] + H2O [cytoplasmic] | several | - | - | -
TO1000239_CYTMEM__cytmem: 1.0 Hydrogen sulfide (extr) + 1.0 H+ (extr) <=> 1.0 Hydrogen sulfide (cytop) + 1.0 H+ (cytop) | Hydrogen sulfide [extracellular] + H+ [extracellular] ⇌ H+ [cytoplasmic] + Hydrogen sulfide [cytoplasmic] | several | - | - | -
TR1000094_CYTMEM__cytmem: Sulfite (extr) <=> Sulfite (cytop) | Sulfite [extracellular] ⇌ Sulfite [cytoplasmic] | several | - | - | -
TO1000209_CYTMEM__cytmem: 1.0 Nitrate (extr) + 1.0 H+ (extr) <=> 1.0 Nitrate (cytop) + 1.0 H+ (cytop) | H+ [extracellular] + Nitrate [extracellular] ⇌ Nitrate [cytoplasmic] + H+ [cytoplasmic] | several | - | - | -
TR1000082_CYTMEM__cytmem: L-Tyrosine (cytop) + H+ (extr) <=> L-Tyrosine (extr) + H+ (cytop) | H+ [extracellular] + L-Tyrosine [cytoplasmic] ⇌ L-Tyrosine [extracellular] + H+ [cytoplasmic] | several | - | - | -
TR1000078_CYTMEM__cytmem: L-Tryptophan (cytop) + H+ (extr) <=> L-Tryptophan (extr) + H+ (cytop) | L-Tryptophan [cytoplasmic] + H+ [extracellular] ⇌ L-Tryptophan [extracellular] + H+ [cytoplasmic] | several | - | - | -
TR_Biomass__cytmem: e-Biomass (cytop) => e-Biomass (extr) | e-Biomass [cytoplasmic] → e-Biomass [extracellular] | several | - | - | -
TR1000152_CYTMEM__cytmem: H+ (extr) + L-Asparagine (cytop) <=> H+ (cytop) + L-Asparagine (extr) | L-Asparagine [cytoplasmic] + H+ [extracellular] ⇌ L-Asparagine [extracellular] + H+ [cytoplasmic] | several | - | - | -
TR1000135_CYTMEM__cytmem: H+ (extr) + L-Histidine (cytop) <=> H+ (cytop) + L-Histidine (extr) | L-Histidine [cytoplasmic] + H+ [extracellular] ⇌ L-Histidine [extracellular] + H+ [cytoplasmic] | several | - | - | -
TZ5900030_CYTMEM__cytmem: 1.0 ATP (cytop) + 1.0 Butanoic acid (extr) + 1.0 CoA (cytop) => 1.0 Diphosphate (cytop) + 1.0 Butanoyl-CoA (cytop) + 1.0 AMP (cytop) | CoA [cytoplasmic] + Butanoic acid [extracellular] + ATP [cytoplasmic] → Diphosphate [cytoplasmic] + AMP [cytoplasmic] + Butanoyl-CoA [cytoplasmic] | several | - | - | -
TR1000188_CYTMEM__cytmem: H+ (extr) + L-Threonine (cytop) <=> H+ (cytop) + L-Threonine (extr) | L-Threonine [cytoplasmic] + H+ [extracellular] ⇌ L-Threonine [extracellular] + H+ [cytoplasmic] | several | - | - | -
TO1000048_CYTMEM__cytmem: 1.0 Sulfate (extr) + 1.0 H+ (extr) => 1.0 H+ (cytop) + 1.0 Sulfate (cytop) | Sulfate [extracellular] + H+ [extracellular] → H+ [cytoplasmic] + Sulfate [cytoplasmic] | several | - | - | -
TO3000160_CYTMEM__cytmem: 1.0 H2O (cytop) + 1.0 ATP (cytop) + 1.0 D-Glucose (extr) => 1.0 D-Glucose (cytop) + 1.0 ADP (cytop) + 1.0 Orthophosphate (cytop) | ATP [cytoplasmic] + D-Glucose [extracellular] + H2O [cytoplasmic] → D-Glucose [cytoplasmic] + ADP [cytoplasmic] + Orthophosphate [cytoplasmic] | several | - | - | -
TR1000062_CYTMEM__cytmem: L-Arginine (cytop) + H+ (extr) <=> L-Arginine (extr) + H+ (cytop) | H+ [extracellular] + L-Arginine [cytoplasmic] ⇌ L-Arginine [extracellular] + H+ [cytoplasmic] | several | - | - | -
TR1000001_CYTMEM__cytmem: H2O (extr) <=> H2O (cytop) | H2O [extracellular] ⇌ H2O [cytoplasmic] | several | - | - | -
TR1014818_CYTMEM__cytmem: Fe2+ (cytop) <=> Fe2+ (extr) | Fe2+ [cytoplasmic] ⇌ Fe2+ [extracellular] | several | - | - | -
TO1000012_CYTMEM__cytmem: 1.0 Diphosphate (extr) + 1.0 H+ (extr) => 1.0 Diphosphate (cytop) + 1.0 H+ (cytop) | H+ [extracellular] + Diphosphate [extracellular] → Diphosphate [cytoplasmic] + H+ [cytoplasmic] | several | - | - | -
TO1000009_CYTMEM__cytmem: 1.0 Orthophosphate (extr) + 1.0 H+ (extr) => 1.0 H+ (cytop) + 1.0 Orthophosphate (cytop) | Orthophosphate [extracellular] + H+ [extracellular] → Orthophosphate [cytoplasmic] + H+ [cytoplasmic] | several | - | - | -
TR1000014_CYTMEM__cytmem: Ammonia (extr) <=> Ammonia (cytop) | Ammonia [extracellular] ⇌ Ammonia [cytoplasmic] | several | - | - | -
TR1000097_CYTMEM__cytmem: H+ (extr) + L-Cysteine (cytop) <=> H+ (cytop) + L-Cysteine (extr) | L-Cysteine [cytoplasmic] + H+ [extracellular] ⇌ L-Cysteine [extracellular] + H+ [cytoplasmic] | several | - | - | -
TR1000183_CYTMEM__cytmem: H+ (extr) + L-Valine (cytop) <=> H+ (cytop) + L-Valine (extr) | L-Valine [cytoplasmic] + H+ [extracellular] ⇌ L-Valine [extracellular] + H+ [cytoplasmic] | several | - | - | -
TR1000037_CYTMEM__cytmem: Glycine (cytop) + H+ (extr) <=> Glycine (extr) + H+ (cytop) | Glycine [cytoplasmic] + H+ [extracellular] ⇌ Glycine [extracellular] + H+ [cytoplasmic] | several | - | - | -
TR1000007_CYTMEM__cytmem: Oxygen (extr) <=> Oxygen (cytop) | Oxygen [extracellular] ⇌ Oxygen [cytoplasmic] | several | - | - | -
TR1000011_CYTMEM__cytmem: CO2 (extr) <=> CO2 (cytop) | CO2 [extracellular] ⇌ CO2 [cytoplasmic] | several | - | - | -
TR1000123_CYTMEM__cytmem: H+ (extr) + L-Leucine (cytop) <=> H+ (cytop) + L-Leucine (extr) | L-Leucine [cytoplasmic] + H+ [extracellular] ⇌ L-Leucine [extracellular] + H+ [cytoplasmic] | several | - | - | -
TR1000041_CYTMEM__cytmem: L-Alanine (cytop) + H+ (extr) <=> L-Alanine (extr) + H+ (cytop) | L-Alanine [cytoplasmic] + H+ [extracellular] ⇌ L-Alanine [extracellular] + H+ [cytoplasmic] | several | - | - | -
NADH_dehydrogenase__cytop: NADH (cytop) + 4 H+ (cytop) + Ubiquinone (cytop) => NAD+ (cytop) + 3 H+ (pmf_) + Ubiquinol (cytop) | NADH [cytoplasmic] + Ubiquinone [cytoplasmic] + 4 H+ [cytoplasmic] → Ubiquinol [cytoplasmic] + 3 H+ [PMF] + NAD+ [cytoplasmic] | several | - | - | -
TR1000177_CYTMEM__cytmem: Cyanide ion (extr) <=> Cyanide ion (cytop) | Cyanide ion [extracellular] ⇌ Cyanide ion [cytoplasmic] | several | - | - | -
TR1001755_CYTMEM__cytmem: Thiocyanate (extr) <=> Thiocyanate (cytop) | Thiocyanate [extracellular] ⇌ Thiocyanate [cytoplasmic] | several | - | - | -
ATP_synthase__cytop: Orthophosphate (cytop) + ADP (cytop) + 6 H+ (pmf_) <=> ATP (cytop) + H2O (cytop) + 6 H+ (cytop) | ADP [cytoplasmic] + Orthophosphate [cytoplasmic] + 6 H+ [PMF] ⇌ ATP [cytoplasmic] + H2O [cytoplasmic] + 6 H+ [cytoplasmic] | several | - | - | -
TO3000304_CYTMEM__cytmem: 1.0 H2O (cytop) + 1.0 ATP (cytop) + 1.0 beta-D-Glucose (extr) => 1.0 ADP (cytop) + 1.0 Orthophosphate (cytop) + 1.0 beta-D-Glucose (cytop) | beta-D-Glucose [extracellular] + ATP [cytoplasmic] + H2O [cytoplasmic] → beta-D-Glucose [cytoplasmic] + ADP [cytoplasmic] + Orthophosphate [cytoplasmic] | several | - | - | -
TR1000064_CYTMEM__cytmem: L-Glutamine (cytop) + H+ (extr) <=> L-Glutamine (extr) + H+ (cytop) | L-Glutamine [cytoplasmic] + H+ [extracellular] ⇌ L-Glutamine [extracellular] + H+ [cytoplasmic] | several | - | - | -
TR1000469_CYTMEM__cytmem: Ethanol (cytop) <=> Ethanol (extr) | Ethanol [cytoplasmic] ⇌ Ethanol [extracellular] | several | - | - | -
TR1000282_CYTMEM__cytmem: Hydrogen (extr) <=> Hydrogen (cytop) | Hydrogen [extracellular] ⇌ Hydrogen [cytoplasmic] | several | - | - | -
TR1000148_CYTMEM__cytmem: H+ (extr) + L-Proline (cytop) <=> H+ (cytop) + L-Proline (extr) | H+ [extracellular] + L-Proline [cytoplasmic] ⇌ L-Proline [extracellular] + H+ [cytoplasmic] | several | - | - | -
TI2000039_CYTMEM__cytmem: 1.0 L-Lysine (cytop) + 1.0 H+ (extr) => 1.0 H+ (cytop) + 1.0 L-Lysine (extr) | L-Lysine [cytoplasmic] + H+ [extracellular] → L-Lysine [extracellular] + H+ [cytoplasmic] | several | - | - | -
TR1000163_CYTMEM__cytmem: H+ (extr) + Propanoate (extr) <=> H+ (cytop) + Propanoate (cytop) | Propanoate [extracellular] + H+ [extracellular] ⇌ Propanoate [cytoplasmic] + H+ [cytoplasmic] | several | - | - | -
TR1000073_CYTMEM__cytmem: L-Methionine (cytop) + H+ (extr) <=> L-Methionine (extr) + H+ (cytop) | L-Methionine [cytoplasmic] + H+ [extracellular] ⇌ L-Methionine [extracellular] + H+ [cytoplasmic] | several | - | - | -
TO3000162_CYTMEM__cytmem: 1.0 H2O (cytop) + 1.0 alpha-D-Glucose (extr) + 1.0 ATP (cytop) => 1.0 alpha-D-Glucose (cytop) + 1.0 ADP (cytop) + 1.0 Orthophosphate (cytop) | alpha-D-Glucose [extracellular] + ATP [cytoplasmic] + H2O [cytoplasmic] → ADP [cytoplasmic] + alpha-D-Glucose [cytoplasmic] + Orthophosphate [cytoplasmic] | several | - | - | -
TR1000080_CYTMEM__cytmem: H+ (extr) <=> H+ (cytop) | H+ [extracellular] ⇌ H+ [cytoplasmic] | several | - | - | -
TR1000065_CYTMEM__cytmem: L-Serine (cytop) + H+ (extr) <=> L-Serine (extr) + H+ (cytop) | L-Serine [cytoplasmic] + H+ [extracellular] ⇌ L-Serine [extracellular] + H+ [cytoplasmic] | several | - | - | -
TI1000029_CYTMEM__cytmem: 1.0 H+ (cytop) + 1.0 Acetate (cytop) <=> 1.0 Acetate (extr) + 1.0 H+ (extr) | Acetate [cytoplasmic] + H+ [cytoplasmic] ⇌ H+ [extracellular] + Acetate [extracellular] | several | - | - | -